One subsystem of bin6.mdl (vicru93/Community-scale-metabolic-modelling-in-AD), a genome-scale metabolic model of an organism or community that the file does not name: 36 reactions and 25 genes.
The model file names no subsystems; reactions are grouped by the subsystem or pathway that their identifiers have in BiGG, VMH, KEGG or MetaCyc, so a group may be only a fragment of its pathway.

reaction | equation | compartment | EC | gene rule | PMID
(3R)-3-Hydroxybutanoyl-[acyl-carrier-protein] hydro-lyase | (R)-3-Hydroxyoctanoyl-[acyl-carrier protein] <=> H2O + (2E)-Octenoyl-[acp] | cytosol | 4.2.1.58, 4.2.1.59, 4.2.1.61, 2.3.1.85, 2.3.1.86 | bin6.fa_assembly.RAST.CDS.1502 and bin6.fa_assembly.RAST.CDS.1502_mRNA | -
Octanoyl-[acyl-carrier protein]:malonyl-CoA C-acyltransferase(decarboxylating, oxoacyl- and enoyl-reducing) | NADH + H+ + (2E)-Octenoyl-[acp] => NAD + Octanoyl-ACP | cytosol | 2.3.1.86, 1.3.1.9 | bin6.fa_assembly.RAST.CDS.1041 | -
Octanoyl-[acyl-carrier protein]:malonyl-[acyl-carrier-protein] C-acyltransferase (decarboxylating) | Octanoyl-ACP + Malonyl-acyl-carrierprotein- => CO2 + 3-oxodecanoyl-acp + ACP | cytosol | 2.3.1.41, 2.3.1.180, 2.3.1.85, 2.3.1.86, 2.3.1.179 | (bin6.fa_assembly.RAST.CDS.1042_mRNA and bin6.fa_assembly.RAST.CDS.1042) or (bin6.fa_assembly.RAST.CDS.1037_mRNA and bin6.fa_assembly.RAST.CDS.1037) | -
(3R)-3-Hydroxydecanoyl-[acyl-carrier-protein]:NADP+ oxidoreductase | NADP + (R)-3-Hydroxydecanoyl-[acyl-carrier protein] <=> NADPH + H+ + 3-oxodecanoyl-acp | cytosol | 2.3.1.86, 1.1.1.100, 2.3.1.85 | (bin6.fa_assembly.RAST.CDS.172 and bin6.fa_assembly.RAST.CDS.172_mRNA) or bin6.fa_assembly.RAST.CDS.1039 | -
[Acyl-carrier-protein] acetyltransferase | CoA + H+ + hexadecanoyl-acp <=> Palmitoyl-CoA + ACP | cytosol | - | bin6.fa_assembly.RAST.CDS.1040 and bin6.fa_assembly.RAST.CDS.1040_mRNA | -
Malonyl-CoA:[acyl-carrier-protein] S-malonyltransferase | H+ + Malonyl-CoA + ACP <=> CoA + Malonyl-acyl-carrierprotein- | cytosol | 2.3.1.39, 2.3.1.85, 2.3.1.86 | bin6.fa_assembly.RAST.CDS.1038_mRNA and bin6.fa_assembly.RAST.CDS.1040 and bin6.fa_assembly.RAST.CDS.1040_mRNA and bin6.fa_assembly.RAST.CDS.1038 | -
butyryl-[acyl-carrier protein]:malonyl-[acyl-carrier-protein] C-acyltransferase (decarboxylating) | Butyryl-ACP + Malonyl-acyl-carrierprotein- => CO2 + 3-Oxohexanoyl-[acp] + ACP | cytosol | 2.3.1.41, 2.3.1.180, 2.3.1.85, 2.3.1.86, 2.3.1.179 | (bin6.fa_assembly.RAST.CDS.1042_mRNA and bin6.fa_assembly.RAST.CDS.1042) or (bin6.fa_assembly.RAST.CDS.1037_mRNA and bin6.fa_assembly.RAST.CDS.1037) | -
(3R)-3-Hydroxyhexanoyl-[acyl-carrier-protein]:NADP+ oxidoreductase | NADP + D-3-Hydroxyhexanoyl-[acp] <=> NADPH + 3-Oxohexanoyl-[acp] | cytosol | 2.3.1.86, 1.1.1.100, 2.3.1.85 | (bin6.fa_assembly.RAST.CDS.172 and bin6.fa_assembly.RAST.CDS.172_mRNA) or bin6.fa_assembly.RAST.CDS.1039 | -
acetyl-CoA:[acyl-carrier-protein] S-acetyltransferase | Acetyl-CoA + ACP <=> CoA + Acetyl-ACP | cytosol | 2.3.1.180, 2.3.1.85, 2.3.1.86, 2.3.1.38, 2.3.1.179 | bin6.fa_assembly.RAST.CDS.1038_mRNA and bin6.fa_assembly.RAST.CDS.1038 | -
Acyl-[acyl-carrier-protein]:malonyl-[acyl-carrier-protein] C-acyltransferase (decarboxylating) | Malonyl-acyl-carrierprotein- + Acetyl-ACP => CO2 + Acetoacetyl-ACP + ACP | cytosol | 2.3.1.41, 2.3.1.180, 2.3.1.85, 2.3.1.86, 2.3.1.179 | (bin6.fa_assembly.RAST.CDS.1042_mRNA and bin6.fa_assembly.RAST.CDS.1042) or (bin6.fa_assembly.RAST.CDS.1037_mRNA and bin6.fa_assembly.RAST.CDS.1037) | -
(3R)-3-Hydroxybutanoyl-[acyl-carrier protein]:NADP+ oxidoreductase | NADP + (R)-3-Hydroxybutanoyl-[acyl-carrier protein] <=> NADPH + Acetoacetyl-ACP | cytosol | 2.3.1.86, 1.1.1.100, 2.3.1.85 | (bin6.fa_assembly.RAST.CDS.172 and bin6.fa_assembly.RAST.CDS.172_mRNA) or bin6.fa_assembly.RAST.CDS.1039 | -
hexanoyl-[acyl-carrier protein]:malonyl-[acyl-carrier-protein] C-acyltransferase (decarboxylating) | H+ + Hexanoyl-ACP + Malonyl-acyl-carrierprotein- => CO2 + 3-oxooctanoyl-acp + ACP | cytosol | 2.3.1.41, 2.3.1.180, 2.3.1.85, 2.3.1.86, 2.3.1.179 | (bin6.fa_assembly.RAST.CDS.1042_mRNA and bin6.fa_assembly.RAST.CDS.1042) or (bin6.fa_assembly.RAST.CDS.1037_mRNA and bin6.fa_assembly.RAST.CDS.1037) | -
(3R)-3-Hydroxyoctanoyl-[acyl-carrier-protein]:NADP+ oxidoreductase | NADP + (R)-3-Hydroxyoctanoyl-[acyl-carrier protein] <=> NADPH + H+ + 3-oxooctanoyl-acp | cytosol | 2.3.1.86, 1.1.1.100, 2.3.1.85 | (bin6.fa_assembly.RAST.CDS.172 and bin6.fa_assembly.RAST.CDS.172_mRNA) or bin6.fa_assembly.RAST.CDS.1039 | -
FabH | Acetyl-CoA + Malonyl-acyl-carrierprotein- => CoA + CO2 + Acetoacetyl-ACP | cytosol | 2.3.1.180 | bin6.fa_assembly.RAST.CDS.1042 | -
Decanoyl-[acyl-carrier protein]:malonyl-[acyl-carrier-protein] C-acyltransferase (decarboxylating) | Decanoyl-ACP + Malonyl-acyl-carrierprotein- => CO2 + 3-oxododecanoyl-acp + ACP | cytosol | 2.3.1.41, 2.3.1.180, 2.3.1.85, 2.3.1.86, 2.3.1.179 | (bin6.fa_assembly.RAST.CDS.1042_mRNA and bin6.fa_assembly.RAST.CDS.1042) or (bin6.fa_assembly.RAST.CDS.1037_mRNA and bin6.fa_assembly.RAST.CDS.1037) | -
(3R)-3-Hydroxydodecanoyl-[acyl-carrier-protein]:NADP+ oxidoreductase | NADP + D-3-Hydroxydodecanoyl-[acp] <=> NADPH + 3-oxododecanoyl-acp | cytosol | 2.3.1.86, 1.1.1.100, 2.3.1.85 | (bin6.fa_assembly.RAST.CDS.172 and bin6.fa_assembly.RAST.CDS.172_mRNA) or bin6.fa_assembly.RAST.CDS.1039 | -
dodecanoyl-[acyl-carrier-protein]:malonyl-[acyl-carrier-protein] C-acyltransferase (decarboxylating) | Dodecanoyl-ACP + Malonyl-acyl-carrierprotein- => CO2 + 3-oxotetradecanoyl-acp + ACP | cytosol | 2.3.1.41, 2.3.1.180, 2.3.1.85, 2.3.1.86, 2.3.1.179 | (bin6.fa_assembly.RAST.CDS.1042_mRNA and bin6.fa_assembly.RAST.CDS.1042) or (bin6.fa_assembly.RAST.CDS.1037_mRNA and bin6.fa_assembly.RAST.CDS.1037) | -
(3R)-3-Hydroxytetradecanoyl-[acyl-carrier-protein]:NADP+ oxidoreductase | NADP + HMA <=> NADPH + 3-oxotetradecanoyl-acp | cytosol | 2.3.1.86, 1.1.1.100, 2.3.1.85 | (bin6.fa_assembly.RAST.CDS.172 and bin6.fa_assembly.RAST.CDS.172_mRNA) or bin6.fa_assembly.RAST.CDS.1039 | -
Tetradecanoyl-[acyl-carrier protein]:malonyl-[acyl-carrier-protein] C-acyltransferase (decarboxylating) | Myristoyl-ACP + Malonyl-acyl-carrierprotein- => CO2 + 3-oxohexadecanoyl-acp + ACP | cytosol | 2.3.1.41, 2.3.1.180, 2.3.1.85, 2.3.1.86, 2.3.1.179 | (bin6.fa_assembly.RAST.CDS.1042_mRNA and bin6.fa_assembly.RAST.CDS.1042) or (bin6.fa_assembly.RAST.CDS.1037_mRNA and bin6.fa_assembly.RAST.CDS.1037) | -
(3R)-3-Hydroxypalmitoyl-[acyl-carrier-protein]:NADP+ oxidoreductase | NADP + R-3-hydroxypalmitoyl-acyl-carrierprotein- <=> NADPH + 3-oxohexadecanoyl-acp | cytosol | 2.3.1.86, 1.1.1.100, 2.3.1.85 | (bin6.fa_assembly.RAST.CDS.172 and bin6.fa_assembly.RAST.CDS.172_mRNA) or bin6.fa_assembly.RAST.CDS.1039 | -
biotin-carboxyl-carrier-protein:carbon-dioxide ligase (ADP-forming) | ATP + H2CO3 + Holo-[carboxylase] => ADP + Phosphate + H+ + Carboxybiotin-carboxyl-carrier protein | cytosol | 6.3.4.14 | bin6.fa_assembly.RAST.CDS.855_mRNA and bin6.fa_assembly.RAST.CDS.100 and bin6.fa_assembly.RAST.CDS.855 and bin6.fa_assembly.RAST.CDS.856 and bin6.fa_assembly.RAST.CDS.856_mRNA | -
(3R)-3-Hydroxybutanoyl-[acyl-carrier-protein] hydro-lyase | (R)-3-Hydroxybutanoyl-[acyl-carrier protein] <=> H2O + But-2-enoyl-[acyl-carrier protein] | cytosol | 4.2.1.58 | bin6.fa_assembly.RAST.CDS.1502 and bin6.fa_assembly.RAST.CDS.1502_mRNA | -
Butyryl-[acyl-carrier protein]:malonyl-CoA C-acyltransferase(decarboxylating, oxoacyl- and enoyl-reducing) | NADH + 2 H+ + But-2-enoyl-[acyl-carrier protein] => NAD + Butyryl-ACP | cytosol | 2.3.1.86, 1.3.1.9 | bin6.fa_assembly.RAST.CDS.1041 | -
(3R)-3-Hydroxypalmitoyl-[acyl-carrier-protein] hydro-lyase | HMA <=> H2O + (2E)-Tetradecenoyl-[acp] | cytosol | 2.3.1.86, 4.2.1.61, 2.3.1.85, 4.2.1.59 | bin6.fa_assembly.RAST.CDS.1502 and bin6.fa_assembly.RAST.CDS.1502_mRNA | -
Tetradecanoyl-[acyl-carrier protein]:malonyl-CoA C-acyltransferase(decarboxylating, oxoacyl- and enoyl-reducing) | NADH + 2 H+ + (2E)-Tetradecenoyl-[acp] => NAD + Myristoyl-ACP | cytosol | 2.3.1.86, 1.3.1.9 | bin6.fa_assembly.RAST.CDS.1041 | -
fatty-acid--CoA ligase (hexadecenoate), peroxisomal | ATP + CoA + hexadecenoate => PPi + AMP + Hexadecenoyl-CoA | cytosol | - | bin6.fa_assembly.RAST.CDS.1888 and bin6.fa_assembly.RAST.CDS.1888_mRNA | -
(3R)-3-Hydroxybutanoyl-[acyl-carrier-protein] hydro-lyase | D-3-Hydroxyhexanoyl-[acp] <=> H2O + (2E)-Hexenoyl-[acp] | cytosol | 2.3.1.86, 4.2.1.58, 2.3.1.85, 4.2.1.59 | bin6.fa_assembly.RAST.CDS.1502 and bin6.fa_assembly.RAST.CDS.1502_mRNA | -
Hexanoyl-[acyl-carrier protein]:malonyl-CoA C-acyltransferase(decarboxylating, oxoacyl- and enoyl-reducing) | NADH + H+ + (2E)-Hexenoyl-[acp] => NAD + Hexanoyl-ACP | cytosol | 2.3.1.86, 1.3.1.9 | bin6.fa_assembly.RAST.CDS.1041 | -
Palmitate:CoA ligase (AMP-forming) | ATP + CoA + Palmitate => PPi + AMP + H+ + Palmitoyl-CoA | cytosol | 6.2.1.3 | bin6.fa_assembly.RAST.CDS.1888 and bin6.fa_assembly.RAST.CDS.1888_mRNA | -
(3R)-3-Hydroxybutanoyl-[acyl-carrier-protein] hydro-lyase | D-3-Hydroxydodecanoyl-[acp] <=> H2O + (2E)-Dodecenoyl-[acp] | cytosol | 4.2.1.58, 4.2.1.59, 4.2.1.61, 4.2.1.60, 2.3.1.85, 2.3.1.86 | bin6.fa_assembly.RAST.CDS.1502 and bin6.fa_assembly.RAST.CDS.1502_mRNA | -
Dodecanoyl-[acyl-carrier protein]:malonyl-CoA C-acyltransferase(decarboxylating, oxoacyl- and enoyl-reducing) | NADH + 2 H+ + (2E)-Dodecenoyl-[acp] => NAD + Dodecanoyl-ACP | cytosol | 2.3.1.86, 1.3.1.9 | bin6.fa_assembly.RAST.CDS.1041 | -
Acetyl-CoA:carbon-dioxide ligase (ADP-forming) | ATP + Acetyl-CoA + H2CO3 => ADP + Phosphate + H+ + Malonyl-CoA | cytosol | 6.4.1.2 | (bin6.fa_assembly.RAST.CDS.858_mRNA and bin6.fa_assembly.RAST.CDS.858) or (bin6.fa_assembly.RAST.CDS.857 and bin6.fa_assembly.RAST.CDS.857_mRNA) | -
(3R)-3-Hydroxypalmitoyl-[acyl-carrier-protein] hydro-lyase | R-3-hydroxypalmitoyl-acyl-carrierprotein- <=> H2O + (2E)-Hexadecenoyl-[acp] | cytosol | 2.3.1.86, 4.2.1.61, 2.3.1.85 | bin6.fa_assembly.RAST.CDS.1502 and bin6.fa_assembly.RAST.CDS.1502_mRNA | -
Hexadecanoyl-[acyl-carrier protein]:malonyl-CoA C-acyltransferase(decarboxylating, oxoacyl- and enoyl-reducing) | NADH + H+ + (2E)-Hexadecenoyl-[acp] => NAD + hexadecanoyl-acp | cytosol | 2.3.1.86, 1.3.1.9 | bin6.fa_assembly.RAST.CDS.1041 | -
(3R)-3-Hydroxybutanoyl-[acyl-carrier-protein] hydro-lyase | (R)-3-Hydroxydecanoyl-[acyl-carrier protein] <=> H2O + H+ + (2E)-Decenoyl-[acp] | cytosol | 4.2.1.58, 4.2.1.61, 4.2.1.60, 2.3.1.85, 2.3.1.86 | bin6.fa_assembly.RAST.CDS.1502 and bin6.fa_assembly.RAST.CDS.1502_mRNA | -
Decanoyl-[acyl-carrier protein]:malonyl-CoA C-acyltransferase(decarboxylating, oxoacyl- and enoyl-reducing) | NADH + 2 H+ + (2E)-Decenoyl-[acp] => NAD + Decanoyl-ACP | cytosol | 2.3.1.86, 1.3.1.9 | bin6.fa_assembly.RAST.CDS.1041 | -

Genes: bin6.fa_assembly.RAST.CDS.1502, bin6.fa_assembly.RAST.CDS.1502_mRNA, bin6.fa_assembly.RAST.CDS.1042_mRNA, bin6.fa_assembly.RAST.CDS.1042, bin6.fa_assembly.RAST.CDS.1037_mRNA, bin6.fa_assembly.RAST.CDS.1037, bin6.fa_assembly.RAST.CDS.855_mRNA, bin6.fa_assembly.RAST.CDS.100, bin6.fa_assembly.RAST.CDS.855, bin6.fa_assembly.RAST.CDS.856, bin6.fa_assembly.RAST.CDS.856_mRNA, bin6.fa_assembly.RAST.CDS.1041, bin6.fa_assembly.RAST.CDS.1040, bin6.fa_assembly.RAST.CDS.1040_mRNA, bin6.fa_assembly.RAST.CDS.172, bin6.fa_assembly.RAST.CDS.172_mRNA, bin6.fa_assembly.RAST.CDS.1039, bin6.fa_assembly.RAST.CDS.1038_mRNA, bin6.fa_assembly.RAST.CDS.1038, bin6.fa_assembly.RAST.CDS.1888, bin6.fa_assembly.RAST.CDS.1888_mRNA, bin6.fa_assembly.RAST.CDS.858_mRNA, bin6.fa_assembly.RAST.CDS.858, bin6.fa_assembly.RAST.CDS.857, bin6.fa_assembly.RAST.CDS.857_mRNA

Subsystem: Fatty acid biosynthesis